Abiotrophia defectiva ATCC 49176 (MrKort/sbml-glpk_converter): Pyruvate metabolism
Organism: Abiotrophia defectiva ATCC 49176
18 reactions and 23 genes.

reaction | equation | compartment | EC | gene rule | PMID
AACGLYDH: aldehyde dehydrogenase (aminoacetaldehyde, nad[c]) | H2O + NAD+ + Aminoacetaldehyde <=> 2 H+ + NADH + Glycine | cytosol | 1.2.1.3 | 592010.4.peg.2503 | -
ACALD: acetaldehyde dehydrogenase (acetylating) | CoA + NAD+ + acetaldehyde <=> H+ + Acetyl-CoA + NADH | cytosol | 1.2.1.10 | 592010.4.peg.39 or 592010.4.peg.1131 | -
ACCOACL: Acetyl-CoA:carbon-dioxide ligase (ADP-forming) | Acetyl-CoA + Carboxybiotin-carboxyl-carrier protein => Holocarboxylase (biotin covalent bound to Lys residue of apoC) + Malonyl-CoA | cytosol | 6.4.1.2 | (592010.4.peg.2657 or 592010.4.peg.237) and (592010.4.peg.2658 or 592010.4.peg.237) | -
POR4: Pyruvate-flavodoxin oxidoreductase (EC 1.2.7.-) | Acetyl-CoA + CO2 + Reduced ferredoxin <=> H+ + CoA + pyruvate + Oxidized ferredoxin | cytosol | 1.2.7.1 | 592010.4.peg.3012 | -
LDH_D: D-lactate dehydrogenase | NAD+ + (R)-lactate <=> H+ + NADH + pyruvate | cytosol | 1.1.1.28 | - | -
L_LACDr: L-Lactate dehydrogenase, reversible | (S)-lactate + 2 Ferricytochrome c <=> 2 H+ + pyruvate + 2 Ferrocytochrome C | cytosol | 1.1.2.3 | 592010.4.peg.231 | -
PFL: pyruvate formate lyase | CoA + pyruvate => Acetyl-CoA + Formate | cytosol | 2.3.1.54 | 592010.4.peg.969 or 592010.4.peg.968 or 592010.4.peg.970 | -
PTAr: phosphotransacetylase | Acetyl-CoA + phosphate <=> CoA + Acetyl phosphate | cytosol | 2.3.1.8 | 592010.4.peg.114 | -
ACKr: acetate kinase | ATP + acetate <=> Acetyl phosphate + ADP | cytosol | 2.7.2.1 | 592010.4.peg.115 | -
ALCD19: alcohol dehydrogenase (glycerol) | H+ + NADH + D-Glyceraldehyde <=> NAD+ + Glycerol | cytosol | 1.1.1.1 | 592010.4.peg.39 or 592010.4.peg.1131 | -
ALCD4: alcohol dehydrogenase (butanol) | NAD+ + butanol <=> H+ + NADH + Butanal | cytosol | 1.1.1.- | (592010.4.peg.1747 or 592010.4.peg.1864) and unknown gene | -
DHAPT: Dihydroxyacetone phosphotransferase | Phosphoenolpyruvate + glycerone => pyruvate + Dihydroxyacetone phosphate | cytosol | 2.7.1.121 | 592010.4.peg.1968 or 592010.4.peg.1080 or 592010.4.peg.1969 | -
MGSA: methylglyoxal synthase | Dihydroxyacetone phosphate => phosphate + methylglyoxal | cytosol | 4.2.3.3 | 592010.4.peg.297 or 592010.4.peg.89 | -
GLYOX: hydroxyacylglutathione hydrolase | H2O + (R)-S-lactoylglutathionate(1-) => H+ + (R)-lactate + Reduced glutathione | cytosol | 3.1.2.6 | 592010.4.peg.1498 | -
LCADi: lactaldehyde dehydrogenase | H2O + NAD+ + (S)-lactaldehyde => 2 H+ + NADH + (S)-lactate | cytosol | 1.2.1.21 | 592010.4.peg.1885 | -
L_LACD2: L-Lactate dehydrogenase (ubiquinone) | Ubiquinone-8 + (S)-lactate => pyruvate + Ubiquinol-8 | cytosol | 1.1.2.3 | 592010.4.peg.231 | -
L_LACD3: L-Lactate dehydrogenase (menaquinone) | Menaquinone 8 + (S)-lactate => pyruvate + Menaquinol 8 | cytosol | 1.1.2.3 | 592010.4.peg.231 | -
ME2: malic enzyme (NADP) | NADP+ + (S)-malate(2-) => NADPH + CO2 + pyruvate | cytosol | 1.1.1.40 | 592010.4.peg.1470 | -

Genes: 592010.4.peg.2503, 592010.4.peg.39, 592010.4.peg.1131, 592010.4.peg.2657, 592010.4.peg.237, 592010.4.peg.2658, 592010.4.peg.115, 592010.4.peg.1747, 592010.4.peg.1864, 592010.4.peg.1968, 592010.4.peg.1080, 592010.4.peg.1969, 592010.4.peg.1498, 592010.4.peg.1885, 592010.4.peg.231, 592010.4.peg.1470, 592010.4.peg.297, 592010.4.peg.89, 592010.4.peg.969, 592010.4.peg.968, 592010.4.peg.970, 592010.4.peg.3012, 592010.4.peg.114